# Lysine biosynthesis - Borreliella burgdorferi CA382
KEGG pathway bbur00300
Organism: Borreliella burgdorferi CA382 (Prokaryotes > Bacteria > Spirochaetota > Borreliella)
Genes are placed on KEGG's reference pathway by orthology. The organism may not use every step.
Class: Metabolism > Amino acid metabolism

[Reactions]
- meso-2,6-Diaminoheptanedioate => UDP-N-acetylmuramoyl-L-alanyl-gamma-D-glutamyl-meso-2,6-diaminopimelate. ATP + UDP-N-acetylmuramoyl-L-alanyl-D-glutamate + meso-2,6-Diaminoheptanedioate <=> ADP + Orthophosphate + UDP-N-acetylmuramoyl-L-alanyl-gamma-D-glutamyl-meso-2,6-diaminopimelate (R02788, EC 6.3.2.13). Catalysed by UDP-N-acetylmuramoyl-L-alanyl-D-glutamate--2,6-diaminopimelate ligase: L144_00985.
- UDP-N-acetylmuramoyl-L-alanyl-gamma-D-glutamyl-meso-2,6-diaminopimelate => UDP-N-acetylmuramoyl-L-alanyl-D-glutamyl-6-carboxy-L-lysyl-D-alanyl-D-alanine. ATP + UDP-N-acetylmuramoyl-L-alanyl-gamma-D-glutamyl-meso-2,6-diaminopimelate + D-Alanyl-D-alanine <=> ADP + Orthophosphate + UDP-N-acetylmuramoyl-L-alanyl-D-glutamyl-6-carboxy-L-lysyl-D-alanyl-D-alanine (R04617, EC 6.3.2.10). Catalysed by UDP-N-acetylmuramoyl-tripeptide--D-alanyl-D-alanine ligase: L144_01500.
